Cardiolipin Biosynthesis CL(18:1(9Z)/16:0/22:5(7Z,10Z,13Z,16Z,19Z)/18:1(9Z)) (SMP0070812, PW071828)

Organism: Mus musculus
Category: Metabolite Pathway / Metabolic
Propagated by homology from SMP0028916

Summary
Cardiolipin (CL) is an important component of the inner mitochondrial membrane where it constitutes about 20% of the total lipid composition. It is essential for the optimal function of numerous enzymes that are involved in mitochondrial energy metabolism (Wikipedia). Cardiolipin biosynthesis occurs mainly in the mitochondria, but there also exists an alternative synthesis route for CDP-diacylglycerol that takes place in the endoplasmic reticulum. This second route may supplement this pathway. All membrane-localized enzymes are coloured dark green in the image. First, dihydroxyacetone phosphate (or glycerone phosphate) from glycolysis is used by the cytosolic enzyme glycerol-3-phosphate dehydrogenase [NAD(+)] to synthesize sn-glycerol 3-phosphate. Second, the mitochondrial outer membrane enzyme glycerol-3-phosphate acyltransferase esterifies an acyl-group to the sn-1 position of sn-glycerol 3-phosphate to form 1-acyl-sn-glycerol 3-phosphate (lysophosphatidic acid or LPA). Third, the enzyme 1-acyl-sn-glycerol-3-phosphate acyltransferase converts LPA into phosphatidic acid (PA or 1,2-diacyl-sn-glycerol 3-phosphate) by esterifying an acyl-group to the sn-2 position of the glycerol backbone. PA is then transferred to the inner mitochondrial membrane to continue cardiolipin synthesis. Fourth, magnesium-dependent phosphatidate cytidylyltransferase catalyzes the conversion of PA into CDP-diacylglycerol. Fifth, CDP-diacylglycerol--glycerol-3-phosphate 3-phosphatidyltransferase synthesizes phosphatidylglycerophosphate (PGP). Sixth, phosphatidylglycerophosphatase and protein-tyrosine phosphatase dephosphorylates PGP to form phosphatidylglycerol (PG). Last, cardiolipin synthase catalyzes the synthesis of cardiolipin by transferring a phosphatidyl group from a second CDP-diacylglycerol to PG. It requires a divalent metal cation cofactor.

Proteins
Glycerol-3-phosphate acyltransferase 1, mitochondrial (Gpam, Q61586); Phosphatidylglycerophosphatase and protein-tyrosine phosphatase 1 (Ptpmt1, Q66GT5); CDP-diacylglycerol--glycerol-3-phosphate 3-phosphatidyltransferase, mitochondrial (Pgs1, Q8BHF7); Phosphatidate cytidylyltransferase 2 (Cds2, Q99L43); 1-acyl-sn-glycerol-3-phosphate acyltransferase epsilon (Agpat5, Q9D1E8); Cardiolipin synthase (CMP-forming) (Crls1, Q80ZM8); Glycerol-3-phosphate dehydrogenase [NAD(+)], cytoplasmic (Gpd1, P13707)

Metabolites
CDP-DG(18:1(9Z)/16:0); CDP-DG(22:5(7Z,10Z,13Z,16Z,19Z)/18:1(9Z)); CL(18:1(9Z)/16:0/22:5(7Z,10Z,13Z,16Z,19Z)/18:1(9Z)); Coenzyme A; Cytidine monophosphate; Cytidine triphosphate; Dihydroxyacetone phosphate; Glycerol 3-phosphate; Hydrogen Ion; LPA(18:1(9Z)/0:0); NAD; NADH; Oleoyl-CoA; PA(18:1(9Z)/16:0); PG(18:1(9Z)/16:0); PGP(18:1(9Z)/16:0); Palmityl-CoA; Phosphate; Pyrophosphate; Water

Reactions and transport
1. NADH + Dihydroxyacetone phosphate + Hydrogen Ion => NAD + Glycerol 3-phosphate; catalyst: Glycerol-3-phosphate dehydrogenase [NAD(+)], cytoplasmic (Gpd1)
2. Oleoyl-CoA + Glycerol 3-phosphate => Coenzyme A + LPA(18:1(9Z)/0:0); catalyst: Glycerol-3-phosphate acyltransferase 1, mitochondrial (Gpam)
3. LPA(18:1(9Z)/0:0) + Palmityl-CoA => Coenzyme A + PA(18:1(9Z)/16:0); catalyst: 1-acyl-sn-glycerol-3-phosphate acyltransferase epsilon (Agpat5)
4. Transport: PA(18:1(9Z)/16:0) [Mitochondrial Outer Membrane] => PA(18:1(9Z)/16:0) [Mitochondrial Inner Membrane]
5. PA(18:1(9Z)/16:0) + Cytidine triphosphate => CDP-DG(18:1(9Z)/16:0) + Pyrophosphate; catalyst: Phosphatidate cytidylyltransferase 2 (Cds2); EC 2.7.7.41
6. CDP-DG(18:1(9Z)/16:0) + Glycerol 3-phosphate => Cytidine monophosphate + PGP(18:1(9Z)/16:0); catalyst: CDP-diacylglycerol--glycerol-3-phosphate 3-phosphatidyltransferase, mitochondrial (Pgs1); EC 2.7.8.5
7. PGP(18:1(9Z)/16:0) + Water => PG(18:1(9Z)/16:0) + Phosphate; catalyst: Phosphatidylglycerophosphatase and protein-tyrosine phosphatase 1 (Ptpmt1)
8. CDP-DG(22:5(7Z,10Z,13Z,16Z,19Z)/18:1(9Z)) + PG(18:1(9Z)/16:0) => Cytidine monophosphate + CL(18:1(9Z)/16:0/22:5(7Z,10Z,13Z,16Z,19Z)/18:1(9Z)); catalyst: Cardiolipin synthase (CMP-forming) (Crls1)

Linked pathways
Glycolysis via Dihydroxyacetone phosphate

References
PMID 22409430